Generated by homology with MetaCyc database (JunGeng/Microbiota-D3): UDP-N-acetyl-D-galactosamine biosynthesis II
Organism: Coprobacillus cateniformis
5 reactions and 11 genes.

1. glucosamine 6-phosphate isomerase;glucosamine-6-phosphate deaminase (GLUCOSAMINE-6-P-DEAMIN-RXN), EC 3.5.99.6
   alpha-D-glucosamine 6-phosphate + H2O ⇌ ammonium + beta-D-fructofuranose 6-phosphate  (system)
   Genes: HMPREF0273_RS0110825 [WP_008789122.1] or nagB [WP_008790869.1]

2. phosphohexose isomerase;phosphoglucose isomerase;glucose-6-phosphate isomerase;Glucose-6-phosphate isomerase;glucose 6-phosphate isomerase (PGLUCISOM-RXN), EC 5.3.1.9
   D-glucose-6-phosphate ⇌ beta-D-fructofuranose 6-phosphate  (system)
   Genes: HMPREF0273_RS0113305 [WP_008790032.1] or WP_054325396.1

3. glucokinase;alpha-D-glucopyranose 6-kinase;ATP:D-glucose 6-phosphotransferase;hexokinase (GLUCOKIN-RXN), EC 2.7.1.1, 2.7.1.2
   ATP + D-Glucose → ADP + D-glucose-6-phosphate + H+  (system)
   Genes: HMPREF0273_RS0107645 [WP_008787333.1] or HMPREF0273_RS0104795 [WP_008787879.1] or HMPREF0273_RS0114525 [WP_008788109.1] or HMPREF0273_RS0115890 [WP_008788386.1] or HMPREF0273_RS0112695 [WP_008790145.1]

4. UDP-N-acetylglucosamine pyrophosphorylase;N-acetylglucosamine-1-phosphate uridylyltransferase;N-acetylglucosamine-1-phosphate uridyltransferase;UDP-N-acetylglucosamine diphosphorylase (NAG1P-URIDYLTRANS-RXN), EC 2.7.7.23
   N-acetyl-alpha-D-glucosamine 1-phosphate + H+ + UTP → diphosphate + UDP-N-acetyl-alpha-D-glucosamine  (system)
   Genes: glmU [WP_008788942.1]

5. UDP-N-acetylglucosamine C4-epimerase;UDP-N-acetylgalactosamine 4-epimerase;UDP-N-acetylglucosamine 4-epimerase;UDP-N-acetylglucosamine 4'-epimerase;UDP-N-acetyl-glucosamine 4-epimerase (UDP-N-ACETYLGLUCOSAMINE-4-EPIMERASE-RXN), EC 5.1.3.7
   UDP-N-acetyl-alpha-D-glucosamine ⇌ UDP-N-acetyl-alpha-D-galactosamine  (system)
   Genes: galE [WP_008787524.1]

Genes: HMPREF0273_RS0110825, nagB, HMPREF0273_RS0107645, HMPREF0273_RS0104795, HMPREF0273_RS0114525, HMPREF0273_RS0115890, HMPREF0273_RS0112695, galE, HMPREF0273_RS0113305, WP_054325396.1, glmU